Male whole body metabolic reconstruction, Harvetta. (Digital-Metabolic-Twin-Centre/gpuGEM): Steroid metabolism (part 1 of 3)
Organism: Homo sapiens
396 reactions and 48 genes.

1. "UDP-Glucuronosyltransferase 1-10 Precursor, Microsomal" (sIEC_UGT1A10r), EC 2.4.1.17
   Uridine diphosphate glucuronic acid + Bilirubin + 2 Hydrogen Ion <-> Mono(Glucosyluronic Acid)Bilirubin + Uridine 5'-diphosphate  (endoplasmic reticulum)
   Genes: UGT1A8

2. "UDP-Glucuronosyltransferase 1-10 Precursor, Microsomal" (sIEC_UGT1A2r), EC 2.4.1.95
   2 Uridine diphosphate glucuronic acid + Bilirubin -> 2 Uridine 5'-diphosphate + Bilirubin diglucuronide  (endoplasmic reticulum)
   Genes: UGT1A10 or UGT1A8 or UGT1A6 or UGT1A5 or UGT1A9 or UGT1A1 or UGT1A3 or UGT1A7 or UGT1A4

3. 5Alpha-Dihydrotestosterone Sulfotransferase (Colon_5ADTSTSTERONESULT)
   Phosphoadenosine phosphosulfate + Dihydrotestosterone -> Hydrogen Ion + "Adenosine 3',5'-diphosphate" + 5a-Dihydrotestosterone sulfate  (cytosol)
   Genes: SULT2A1 or SULT1A3

4. Testicular 17-Beta-Hydroxysteroid Dehydrogenase (Colon_HSD17B1), EC 1.1.1.51, 1.1.1.62
   Hydrogen Ion + NADPH + Estrone <-> NADP + Estradiol  (cytosol)
   Genes: HSD17B1 or HSD17B8

5. Steryl-Sulfatase (Colon_RE1100C), EC 3.1.6.2
   H2O + Cholesterol sulfate <-> Hydrogen Ion + Cholesterol + Sulfate  (cytosol)
   Genes: STS

6. Steroid Sulfotransferase (Colon_CHSTEROLSULT), EC 2.8.2.2
   Phosphoadenosine phosphosulfate + Cholesterol -> Hydrogen Ion + "Adenosine 3',5'-diphosphate" + Cholesterol sulfate  (cytosol)
   Genes: SULT2B1 or SULT1A3

7. Steryl-Sulfatase (Colon_RE1135C), EC 3.1.6.2
   H2O + Pregnenolone sulfate <-> Hydrogen Ion + Sulfate + Pregnenolone  (cytosol)
   Genes: STS

8. Steroid Sulfotransferase (Colon_PRGNLONESULT), EC 2.8.2.2
   Phosphoadenosine phosphosulfate + Pregnenolone -> Hydrogen Ion + "Adenosine 3',5'-diphosphate" + Pregnenolone sulfate  (cytosol)
   Genes: SULT2A1 or SULT2B1 or SULT1A3

9. Steryl-Sulfatase (Colon_STS1r), EC 3.1.6.2
   H2O + Dehydroepiandrosterone sulfate -> Hydrogen Ion + Dehydroepiandrosterone + Sulfate  (endoplasmic reticulum)
   Genes: STS

10. 11-Beta-Hydroxysteroid Dehydrogenase Type 1 (Colon_HSD11B1r), EC 1.1.1.146
   Hydrogen Ion + NADPH + Cortisone <-> NADP + Cortisol  (endoplasmic reticulum)
   Genes: HSD11B1 or HSD11B1

11. 11-Beta-Hydroxysteroid Dehydrogenase Type 2 (Colon_HSD11B2r), EC 1.1.1.146
   Hydrogen Ion + NADH + Cortisone <-> NAD + Cortisol  (endoplasmic reticulum)
   Genes: HSD11B2

12. 17-Beta-Hydroxysteroid Dehydrogenase (Colon_HSD17B2r), EC 1.1.1.51
   Hydrogen Ion + NADH + Androstenedione -> NAD + Testosterone  (endoplasmic reticulum)
   Genes: HSD17B2

13. Testicular 17-Beta-Hydroxysteroid Dehydrogenase (Colon_HSD17B7r), EC 1.1.1.51, 1.1.1.62
   Hydrogen Ion + NADPH + Estrone -> NADP + Estradiol  (endoplasmic reticulum)
   Genes: HSD17B7

14. 17-Beta-Hydroxysteroid Dehydrogenase (Colon_HSD17B8r), EC 1.1.1.51, 1.1.1.62
   Hydrogen Ion + NADH + Estrone -> NAD + Estradiol  (endoplasmic reticulum)
   Genes: HSD17B2

15. 17-Beta-Hydroxysteroid Dehydrogenase (Type 7) (Colon_HSD17B9r)
   1.5 Oxygen + Androsterone + Hydrogen Ion + NADPH -> 2 H2O + NADP + 16a-Hydroxydehydroisoandrosterone  (endoplasmic reticulum)
   Genes: HSD17B7

16. 3 Beta-Hydroxysteroid Dehydrogenase Type 1 (Colon_HSD3B2r)
   Hydrogen Ion + NADH + 16a-Hydroxydehydroisoandrosterone -> H2O + NAD + Androstanedione  (endoplasmic reticulum)
   Genes: HSD3B2

17. 3 Alpha-Hydroxysteroid Dehydrogenase (Type 3) (Colon_HSD3A1r), EC 1.1.1.50
   Hydrogen Ion + NADH + Androstanedione <-> Androsterone + NAD  (endoplasmic reticulum)
   Genes: AKR1C4

18. 3-Oxo-5-Alpha-Steroid 4-Dehydrogenase (Colon_SR5AR2r), EC 1.3.1.22
   Hydrogen Ion + NADPH + Androstenedione -> NADP + Androstanedione  (endoplasmic reticulum)
   Genes: SRD5A1 or SRD5A2

19. Steryl-Sulfatase (Colon_RE1100R), EC 3.1.6.2
   H2O + Cholesterol sulfate <-> Hydrogen Ion + Cholesterol + Sulfate  (endoplasmic reticulum)
   Genes: STS

20. Testosterone Sulfotransferase (Colon_TSTSTERONESULT)
   Phosphoadenosine phosphosulfate + Testosterone -> Hydrogen Ion + "Adenosine 3',5'-diphosphate" + Testosterone sulfate  (cytosol)
   Genes: SULT2A1 or SULT2A1 or SULT1A3

21. "UDP-Glucuronosyltransferase 1-10 Precursor, Microsomal" (Colon_UGT1A10r), EC 2.4.1.17
   Bilirubin + Uridine diphosphate glucuronic acid <-> Mono(Glucosyluronic Acid)Bilirubin + Uridine 5'-diphosphate  (endoplasmic reticulum)
   Genes: UGT1A8

22. "UDP-Glucuronosyltransferase 1-10 Precursor, Microsomal" (Colon_UGT1A2r), EC 2.4.1.95
   Bilirubin + 2 Uridine diphosphate glucuronic acid -> Bilirubin diglucuronide + 2 Uridine 5'-diphosphate  (endoplasmic reticulum)
   Genes: UGT1A10 or UGT1A8 or UGT1A6 or UGT1A5 or UGT1A9 or UGT1A1 or UGT1A3 or UGT1A7 or UGT1A4

23. "3Alpha, 7Alpha, 12Alpha-Trihydroxy-5Beta-Cholest-24-Enoyl Coenzyme A Hydratase" (Colon_HMR_1644), EC 4.2.1.107
   H2O + "3a,7a,12a-Trihydroxy-5b-cholest-24-enoyl-CoA" -> "3a,7a,12a,24-Tetrahydroxy-5b-cholestanoyl-CoA"  (mitochondrion)
   Genes: HSD17B4

24. 3-Hydroxyacyl Coenzyme A Dehydrogenase (Colon_HMR_1651), EC 1.1.1.35, 1.1.1.211
   NAD + "3a,7a,12a,24-Tetrahydroxy-5b-cholestanoyl-CoA" <-> Hydrogen Ion + NADH + "3a,7a,12a-Trihydroxy-5b-24-oxocholestanoyl-CoA"  (mitochondrion)
   Genes: HSD17B10 or HADHA or HADH

25. 11-Beta-Hydroxysteroid Dehydrogenase Type 1 (Liver_HSD11B1r), EC 1.1.1.146
   Hydrogen Ion + NADPH + Cortisone <-> NADP + Cortisol  (endoplasmic reticulum)
   Genes: HSD11B1 or HSD11B1

26. 11-Beta-Hydroxysteroid Dehydrogenase Type 2 (Liver_HSD11B2r), EC 1.1.1.146
   Hydrogen Ion + NADH + Cortisone <-> NAD + Cortisol  (endoplasmic reticulum)
   Genes: HSD11B2

27. 17-Beta-Hydroxysteroid Dehydrogenase (Liver_HSD17B2r), EC 1.1.1.51
   Hydrogen Ion + NADH + Androstenedione -> NAD + Testosterone  (endoplasmic reticulum)
   Genes: HSD17B2

28. Aromatase (Liver_P45019A2r)
   2 Oxygen + NADPH + Testosterone -> 2 H2O + NADP + Estradiol + Formic acid  (endoplasmic reticulum)
   Genes: CYP19A1 or CYP19A1

29. Cytochrome P450 1B1 (Liver_P4501B1r)
   Oxygen + Hydrogen Ion + NADPH + Estradiol -> H2O + NADP + 4-Hydroxyestradiol  (endoplasmic reticulum)
   Genes: CYP1B1 or CYP3A4

30. ESTRr (Liver_ESTRr)
   Oxygen + Hydrogen Ion + NADPH + Estradiol -> H2O + NADP + Estriol  (endoplasmic reticulum)

31. 3-Oxo-5-Alpha-Steroid 4-Dehydrogenase (Liver_SR5ARr), EC 1.3.1.3
   Hydrogen Ion + NADPH + Testosterone -> Dihydrotestosterone + NADP  (endoplasmic reticulum)
   Genes: SRD5A2 or SRD5A1

32. Cytochrome P450 P450 3A43 (Liver_P4503A43r), EC 1.14.14.1
   Oxygen + Hydrogen Ion + NADPH + Testosterone -> H2O + NADP + W Hydroxytestosterone  (endoplasmic reticulum)
   Genes: CYP3A43 or CYP3A43 or CYP3A43

33. 3 Beta-Hydroxysteroid Dehydrogenase/Delta 5->4-Isomerase Type I (Liver_HSD3B11), EC 5.3.3.1
   NAD + Pregnenolone -> Hydrogen Ion + NADH + Progesterone  (cytosol)
   Genes: HSD3B1

34. "Aldo-Keto Reductase Family 1, Member C1 (Chlordecone Reductase" (Liver_AKR1C1), EC 1.1.1.149
   Hydrogen Ion + NADPH + Progesterone -> NADP + 20a-Dihydroprogesterone  (cytosol)
   Genes: AKR1C1

35. Steryl-Sulfatase (Liver_RE1100C), EC 3.1.6.2
   H2O + Cholesterol sulfate <-> Hydrogen Ion + Cholesterol + Sulfate  (cytosol)
   Genes: STS

36. Steroid Sulfotransferase (Liver_CHSTEROLSULT), EC 2.8.2.2
   Phosphoadenosine phosphosulfate + Cholesterol -> Hydrogen Ion + "Adenosine 3',5'-diphosphate" + Cholesterol sulfate  (cytosol)
   Genes: SULT2B1 or SULT1A3

37. Cytochrome P450 17A1 (Liver_P45017A1r), EC 1.14.99.9
   Oxygen + Hydrogen Ion + NADPH + Pregnenolone -> H2O + NADP + 17a-Hydroxypregnenolone  (endoplasmic reticulum)
   Genes: CYP17A1

38. Cytochrome P450 17A1 (Liver_P45017A2r), EC 1.14.99.9
   0.5 Oxygen + Hydrogen Ion + NADPH + 17a-Hydroxypregnenolone -> Acetaldehyde + H2O + NADP + Dehydroepiandrosterone  (endoplasmic reticulum)
   Genes: CYP17A1

39. Aromatase (Liver_P45019A1r)
   2 Oxygen + NADPH + Androstenedione -> 2 H2O + NADP + Estrone + Formic acid  (endoplasmic reticulum)
   Genes: CYP19A1 or CYP19A1

40. "UDP-Glucuronosyltransferase 1-10 Precursor, Microsomal" (Liver_UGT1A1r), EC 2.4.1.17
   Estrone + Uridine diphosphate glucuronic acid -> Estrone glucuronide + Uridine 5'-diphosphate  (endoplasmic reticulum)
   Genes: UGT1A10 or UGT1A8

41. "UDP-Glucuronosyltransferase 1-10 Precursor, Microsomal" (Liver_UGT1A10r), EC 2.4.1.17
   Bilirubin + Uridine diphosphate glucuronic acid <-> Mono(Glucosyluronic Acid)Bilirubin + Uridine 5'-diphosphate  (endoplasmic reticulum)
   Genes: UGT1A8

42. 17-Beta-Hydroxysteroid Dehydrogenase (Liver_HSD17B8r), EC 1.1.1.51, 1.1.1.62
   Hydrogen Ion + NADH + Estrone -> NAD + Estradiol  (endoplasmic reticulum)
   Genes: HSD17B2

43. 3-Oxo-5-Alpha-Steroid 4-Dehydrogenase (Liver_SR5AR2r), EC 1.3.1.22
   Hydrogen Ion + NADPH + Androstenedione -> NADP + Androstanedione  (endoplasmic reticulum)
   Genes: SRD5A1 or SRD5A2

44. 3 Alpha-Hydroxysteroid Dehydrogenase (Type 3) (Liver_HSD3A1r), EC 1.1.1.50
   Hydrogen Ion + NADH + Androstanedione <-> Androsterone + NAD  (endoplasmic reticulum)
   Genes: AKR1C4

45. "UDP-Glucuronosyltransferase 1-10 Precursor, Microsomal" (Liver_UGT1A3r), EC 2.4.1.17
   Androsterone + Uridine diphosphate glucuronic acid -> Androsterone glucuronide + Uridine 5'-diphosphate  (endoplasmic reticulum)
   Genes: UGT2B7 or UGT1A10 or UGT2B28 or UGT1A8 or UGT2B17

46. "UDP-Glucuronosyltransferase 1-10 Precursor, Microsomal" (Liver_UGT1A2r), EC 2.4.1.95
   Bilirubin + 2 Uridine diphosphate glucuronic acid -> Bilirubin diglucuronide + 2 Uridine 5'-diphosphate  (endoplasmic reticulum)
   Genes: UGT1A10 or UGT1A8 or UGT1A6 or UGT1A5 or UGT1A9 or UGT1A1 or UGT1A3 or UGT1A7 or UGT1A4

47. Testicular 17-Beta-Hydroxysteroid Dehydrogenase (Liver_HSD17B3r), EC 1.1.1.64
   Hydrogen Ion + NADPH + Androstenedione -> NADP + Testosterone  (endoplasmic reticulum)
   Genes: HSD17B3

48. ESTR2r (Liver_ESTR2r)
   Hydrogen Ion + NADH + 16a-Hydroxyestrone -> NAD + Estriol  (endoplasmic reticulum)

49. "3Alpha, 7Alpha, 12Alpha-Trihydroxy-5Beta-Cholest-24-Enoyl Coenzyme A Hydratase" (Liver_HMR_1644), EC 4.2.1.107
   H2O + "3a,7a,12a-Trihydroxy-5b-cholest-24-enoyl-CoA" -> "3a,7a,12a,24-Tetrahydroxy-5b-cholestanoyl-CoA"  (mitochondrion)
   Genes: HSD17B4

50. 3-Hydroxyacyl Coenzyme A Dehydrogenase (Liver_HMR_1651), EC 1.1.1.35, 1.1.1.211
   NAD + "3a,7a,12a,24-Tetrahydroxy-5b-cholestanoyl-CoA" <-> Hydrogen Ion + NADH + "3a,7a,12a-Trihydroxy-5b-24-oxocholestanoyl-CoA"  (mitochondrion)
   Genes: HSD17B10 or HADHA or HADH

51. "Cytochrome P450 11A1, Mitochondrial [Precursor]" (Liver_P45011A1m)
   2 Oxygen + Hydrogen Ion + NADPH + Cholesterol -> 2 H2O + NADP + 4-Methylpentanal + Pregnenolone  (mitochondrion)
   Genes: CYP11A1

52. 3 Beta-Hydroxysteroid Dehydrogenase/Delta 5->4-Isomerase Type I (Gall_HSD3B12r), EC 5.3.3.1
   NAD + Dehydroepiandrosterone -> Hydrogen Ion + NADH + Androstenedione  (endoplasmic reticulum)
   Genes: HSD3B2

53. 17-Beta-Hydroxysteroid Dehydrogenase (Gall_HSD17B2r), EC 1.1.1.51
   Hydrogen Ion + NADH + Androstenedione -> NAD + Testosterone  (endoplasmic reticulum)
   Genes: HSD17B2

54. 3-Oxo-5-Alpha-Steroid 4-Dehydrogenase (Gall_SR5ARr), EC 1.3.1.3
   Hydrogen Ion + NADPH + Testosterone -> Dihydrotestosterone + NADP  (endoplasmic reticulum)
   Genes: SRD5A2 or SRD5A1

55. 17-Beta-Hydroxysteroid Dehydrogenase (Type 7) (Gall_HSD17B9r)
   1.5 Oxygen + Androsterone + Hydrogen Ion + NADPH -> 2 H2O + NADP + 16a-Hydroxydehydroisoandrosterone  (endoplasmic reticulum)
   Genes: HSD17B7

56. 3 Beta-Hydroxysteroid Dehydrogenase Type 1 (Gall_HSD3B2r)
   Hydrogen Ion + NADH + 16a-Hydroxydehydroisoandrosterone -> H2O + NAD + Androstanedione  (endoplasmic reticulum)
   Genes: HSD3B2

57. 3 Alpha-Hydroxysteroid Dehydrogenase (Type 3) (Gall_HSD3A1r), EC 1.1.1.50
   Hydrogen Ion + NADH + Androstanedione <-> Androsterone + NAD  (endoplasmic reticulum)
   Genes: AKR1C4

58. ESTR2r (Gall_ESTR2r)
   Hydrogen Ion + NADH + 16a-Hydroxyestrone -> NAD + Estriol  (endoplasmic reticulum)

59. Steryl-Sulfatase (Gall_STS1), EC 3.1.6.2
   H2O + Dehydroepiandrosterone sulfate -> Hydrogen Ion + Dehydroepiandrosterone + Sulfate  (cytosol)
   Genes: STS

60. Testicular 17-Beta-Hydroxysteroid Dehydrogenase (Gall_HSD17B1), EC 1.1.1.51, 1.1.1.62
   Hydrogen Ion + NADPH + Estrone <-> NADP + Estradiol  (cytosol)
   Genes: HSD17B1 or HSD17B8

61. Steryl-Sulfatase (Gall_RE1135C), EC 3.1.6.2
   H2O + Pregnenolone sulfate <-> Hydrogen Ion + Sulfate + Pregnenolone  (cytosol)
   Genes: STS

62. Steroid Sulfotransferase (Gall_PRGNLONESULT), EC 2.8.2.2
   Phosphoadenosine phosphosulfate + Pregnenolone -> Hydrogen Ion + "Adenosine 3',5'-diphosphate" + Pregnenolone sulfate  (cytosol)
   Genes: SULT2A1 or SULT2B1 or SULT1A3

63. Steryl-Sulfatase (Gall_STS2), EC 3.1.6.2
   H2O + Estrone sulfate -> Hydrogen Ion + Estrone + Sulfate  (cytosol)
   Genes: STS

64. "UDP-Glucuronosyltransferase 1-10 Precursor, Microsomal" (Gall_UGT1A10r), EC 2.4.1.17
   Bilirubin + Uridine diphosphate glucuronic acid <-> Mono(Glucosyluronic Acid)Bilirubin + Uridine 5'-diphosphate  (endoplasmic reticulum)
   Genes: UGT1A8

65. "UDP-Glucuronosyltransferase 1-10 Precursor, Microsomal" (Gall_UGT1A2r), EC 2.4.1.95
   Bilirubin + 2 Uridine diphosphate glucuronic acid -> Bilirubin diglucuronide + 2 Uridine 5'-diphosphate  (endoplasmic reticulum)
   Genes: UGT1A10 or UGT1A8 or UGT1A6 or UGT1A5 or UGT1A9 or UGT1A1 or UGT1A3 or UGT1A7 or UGT1A4

66. "3Alpha, 7Alpha, 12Alpha-Trihydroxy-5Beta-Cholest-24-Enoyl Coenzyme A Hydratase" (Gall_HMR_1644), EC 4.2.1.107
   H2O + "3a,7a,12a-Trihydroxy-5b-cholest-24-enoyl-CoA" -> "3a,7a,12a,24-Tetrahydroxy-5b-cholestanoyl-CoA"  (mitochondrion)
   Genes: HSD17B4

67. 3-Hydroxyacyl Coenzyme A Dehydrogenase (Gall_HMR_1651), EC 1.1.1.35, 1.1.1.211
   NAD + "3a,7a,12a,24-Tetrahydroxy-5b-cholestanoyl-CoA" <-> Hydrogen Ion + NADH + "3a,7a,12a-Trihydroxy-5b-24-oxocholestanoyl-CoA"  (mitochondrion)
   Genes: HSD17B10 or HADHA or HADH

68. 3 Beta-Hydroxysteroid Dehydrogenase/Delta 5->4-Isomerase Type I (Pancreas_HSD3B12r), EC 5.3.3.1
   NAD + Dehydroepiandrosterone -> Hydrogen Ion + NADH + Androstenedione  (endoplasmic reticulum)
   Genes: HSD3B2

69. 17-Beta-Hydroxysteroid Dehydrogenase (Pancreas_HSD17B2r), EC 1.1.1.51
   Hydrogen Ion + NADH + Androstenedione -> NAD + Testosterone  (endoplasmic reticulum)
   Genes: HSD17B2

70. 3-Oxo-5-Alpha-Steroid 4-Dehydrogenase (Pancreas_SR5ARr), EC 1.3.1.3
   Hydrogen Ion + NADPH + Testosterone -> Dihydrotestosterone + NADP  (endoplasmic reticulum)
   Genes: SRD5A2 or SRD5A1

71. 3 Alpha-Hydroxysteroid Dehydrogenase (Type 3) (Pancreas_HSD3A2r), EC 1.1.1.50
   Hydrogen Ion + NADPH + Androstanedione <-> Androsterone + NADP  (endoplasmic reticulum)
   Genes: AKR1C4

72. ESTR2r (Pancreas_ESTR2r)
   Hydrogen Ion + NADH + 16a-Hydroxyestrone -> NAD + Estriol  (endoplasmic reticulum)

73. Steryl-Sulfatase (Pancreas_STS1), EC 3.1.6.2
   H2O + Dehydroepiandrosterone sulfate -> Hydrogen Ion + Dehydroepiandrosterone + Sulfate  (cytosol)
   Genes: STS

74. Testicular 17-Beta-Hydroxysteroid Dehydrogenase (Pancreas_HSD17B1), EC 1.1.1.51, 1.1.1.62
   Hydrogen Ion + NADPH + Estrone <-> NADP + Estradiol  (cytosol)
   Genes: HSD17B1 or HSD17B8

75. Steryl-Sulfatase (Pancreas_RE1100C), EC 3.1.6.2
   H2O + Cholesterol sulfate <-> Hydrogen Ion + Cholesterol + Sulfate  (cytosol)
   Genes: STS

76. Steroid Sulfotransferase (Pancreas_CHSTEROLSULT), EC 2.8.2.2
   Phosphoadenosine phosphosulfate + Cholesterol -> Hydrogen Ion + "Adenosine 3',5'-diphosphate" + Cholesterol sulfate  (cytosol)
   Genes: SULT2B1 or SULT1A3

77. Steryl-Sulfatase (Pancreas_STS2), EC 3.1.6.2
   H2O + Estrone sulfate -> Hydrogen Ion + Estrone + Sulfate  (cytosol)
   Genes: STS

78. "3Alpha, 7Alpha, 12Alpha-Trihydroxy-5Beta-Cholest-24-Enoyl Coenzyme A Hydratase" (Pancreas_HMR_1644), EC 4.2.1.107
   H2O + "3a,7a,12a-Trihydroxy-5b-cholest-24-enoyl-CoA" -> "3a,7a,12a,24-Tetrahydroxy-5b-cholestanoyl-CoA"  (mitochondrion)
   Genes: HSD17B4

79. 3-Hydroxyacyl Coenzyme A Dehydrogenase (Pancreas_HMR_1651), EC 1.1.1.35, 1.1.1.211
   NAD + "3a,7a,12a,24-Tetrahydroxy-5b-cholestanoyl-CoA" <-> Hydrogen Ion + NADH + "3a,7a,12a-Trihydroxy-5b-24-oxocholestanoyl-CoA"  (mitochondrion)
   Genes: HSD17B10 or HADHA or HADH

80. "UDP-Glucuronosyltransferase 1-10 Precursor, Microsomal" (Kidney_UGT1A10r), EC 2.4.1.17
   Bilirubin + Uridine diphosphate glucuronic acid <-> Mono(Glucosyluronic Acid)Bilirubin + Uridine 5'-diphosphate  (endoplasmic reticulum)
   Genes: UGT1A8

81. "UDP-Glucuronosyltransferase 1-10 Precursor, Microsomal" (Kidney_UGT1A1r), EC 2.4.1.17
   Estrone + Uridine diphosphate glucuronic acid -> Estrone glucuronide + Uridine 5'-diphosphate  (endoplasmic reticulum)
   Genes: UGT1A10 or UGT1A8

82. "UDP-Glucuronosyltransferase 1-10 Precursor, Microsomal" (Kidney_UGT1A2r), EC 2.4.1.95
   Bilirubin + 2 Uridine diphosphate glucuronic acid -> Bilirubin diglucuronide + 2 Uridine 5'-diphosphate  (endoplasmic reticulum)
   Genes: UGT1A10 or UGT1A8 or UGT1A6 or UGT1A5 or UGT1A9 or UGT1A1 or UGT1A3 or UGT1A7 or UGT1A4

83. Steryl-Sulfatase (Kidney_RE1100R), EC 3.1.6.2
   H2O + Cholesterol sulfate <-> Hydrogen Ion + Cholesterol + Sulfate  (endoplasmic reticulum)
   Genes: STS

84. 11-Beta-Hydroxysteroid Dehydrogenase Type 1 (Kidney_HSD11B1r), EC 1.1.1.146
   Hydrogen Ion + NADPH + Cortisone <-> NADP + Cortisol  (endoplasmic reticulum)
   Genes: HSD11B1 or HSD11B1

85. 11-Beta-Hydroxysteroid Dehydrogenase Type 2 (Kidney_HSD11B2r), EC 1.1.1.146
   Hydrogen Ion + NADH + Cortisone <-> NAD + Cortisol  (endoplasmic reticulum)
   Genes: HSD11B2

86. 17-Beta-Hydroxysteroid Dehydrogenase (Kidney_HSD17B2r), EC 1.1.1.51
   Hydrogen Ion + NADH + Androstenedione -> NAD + Testosterone  (endoplasmic reticulum)
   Genes: HSD17B2

87. "UDP-Glucuronosyltransferase 1-10 Precursor, Microsomal" (Kidney_UGT1A4r), EC 2.4.1.17
   Testosterone + Uridine diphosphate glucuronic acid -> Uridine 5'-diphosphate + Testosterone glucuronide  (endoplasmic reticulum)
   Genes: UGT1A10 or UGT2B28 or UGT1A8

88. 3-Oxo-5-Alpha-Steroid 4-Dehydrogenase (Kidney_SR5ARr), EC 1.3.1.3
   Hydrogen Ion + NADPH + Testosterone -> Dihydrotestosterone + NADP  (endoplasmic reticulum)
   Genes: SRD5A2 or SRD5A1

89. "UDP-Glucuronosyltransferase 1-10 Precursor, Microsomal" (Kidney_UGT1A9r)
   Dihydrotestosterone + Uridine diphosphate glucuronic acid -> 5-alpha-Dihydrotestosterone glucuronide + Uridine 5'-diphosphate  (endoplasmic reticulum)
   Genes: UGT2B28

90. Cytochrome P450 17A1 (Kidney_P45017A1r), EC 1.14.99.9
   Oxygen + Hydrogen Ion + NADPH + Pregnenolone -> H2O + NADP + 17a-Hydroxypregnenolone  (endoplasmic reticulum)
   Genes: CYP17A1

91. Cytochrome P450 17A1 (Kidney_P45017A2r), EC 1.14.99.9
   0.5 Oxygen + Hydrogen Ion + NADPH + 17a-Hydroxypregnenolone -> Acetaldehyde + H2O + NADP + Dehydroepiandrosterone  (endoplasmic reticulum)
   Genes: CYP17A1

92. 3-Oxo-5-Alpha-Steroid 4-Dehydrogenase (Kidney_SR5AR2r), EC 1.3.1.22
   Hydrogen Ion + NADPH + Androstenedione -> NADP + Androstanedione  (endoplasmic reticulum)
   Genes: SRD5A1 or SRD5A2

93. 3 Alpha-Hydroxysteroid Dehydrogenase (Type 3) (Kidney_HSD3A2r), EC 1.1.1.50
   Hydrogen Ion + NADPH + Androstanedione <-> Androsterone + NADP  (endoplasmic reticulum)
   Genes: AKR1C4

94. "UDP-Glucuronosyltransferase 1-10 Precursor, Microsomal" (Kidney_UGT1A3r), EC 2.4.1.17
   Androsterone + Uridine diphosphate glucuronic acid -> Androsterone glucuronide + Uridine 5'-diphosphate  (endoplasmic reticulum)
   Genes: UGT2B7 or UGT1A10 or UGT2B28 or UGT1A8 or UGT2B17

95. ESTRr (Kidney_ESTRr)
   Oxygen + Hydrogen Ion + NADPH + Estradiol -> H2O + NADP + Estriol  (endoplasmic reticulum)

96. "UDP-Glucuronosyltransferase 1-10 Precursor, Microsomal" (Kidney_UGT1A8r), EC 2.4.1.17
   Estriol + Uridine diphosphate glucuronic acid -> Estriol-16-Glucuronide + Uridine 5'-diphosphate  (endoplasmic reticulum)
   Genes: UGT2B4 or UGT1A10 or UGT2B28 or UGT1A8

97. ESTR2r (Kidney_ESTR2r)
   Hydrogen Ion + NADH + 16a-Hydroxyestrone -> NAD + Estriol  (endoplasmic reticulum)

98. "3Alpha, 7Alpha, 12Alpha-Trihydroxy-5Beta-Cholest-24-Enoyl Coenzyme A Hydratase" (Kidney_HMR_1644), EC 4.2.1.107
   H2O + "3a,7a,12a-Trihydroxy-5b-cholest-24-enoyl-CoA" -> "3a,7a,12a,24-Tetrahydroxy-5b-cholestanoyl-CoA"  (mitochondrion)
   Genes: HSD17B4

99. 3-Hydroxyacyl Coenzyme A Dehydrogenase (Kidney_HMR_1651), EC 1.1.1.35, 1.1.1.211
   NAD + "3a,7a,12a,24-Tetrahydroxy-5b-cholestanoyl-CoA" <-> Hydrogen Ion + NADH + "3a,7a,12a-Trihydroxy-5b-24-oxocholestanoyl-CoA"  (mitochondrion)
   Genes: HSD17B10 or HADHA or HADH

100. "Cytochrome P450 11A1, Mitochondrial [Precursor]" (Kidney_P45011A1m)
   2 Oxygen + Hydrogen Ion + NADPH + Cholesterol -> 2 H2O + NADP + 4-Methylpentanal + Pregnenolone  (mitochondrion)
   Genes: CYP11A1

101. Steryl-Sulfatase (Spleen_STS2), EC 3.1.6.2
   H2O + Estrone sulfate -> Hydrogen Ion + Estrone + Sulfate  (cytosol)
   Genes: STS

102. Testicular 17-Beta-Hydroxysteroid Dehydrogenase (Spleen_HSD17B1), EC 1.1.1.51, 1.1.1.62
   Hydrogen Ion + NADPH + Estrone <-> NADP + Estradiol  (cytosol)
   Genes: HSD17B1 or HSD17B8

103. Steryl-Sulfatase (Spleen_RE1100C), EC 3.1.6.2
   H2O + Cholesterol sulfate <-> Hydrogen Ion + Cholesterol + Sulfate  (cytosol)
   Genes: STS

104. Steroid Sulfotransferase (Spleen_CHSTEROLSULT), EC 2.8.2.2
   Phosphoadenosine phosphosulfate + Cholesterol -> Hydrogen Ion + "Adenosine 3',5'-diphosphate" + Cholesterol sulfate  (cytosol)
   Genes: SULT2B1 or SULT1A3

105. "UDP-Glucuronosyltransferase 1-10 Precursor, Microsomal" (Spleen_UGT1A10r), EC 2.4.1.17
   Bilirubin + Uridine diphosphate glucuronic acid <-> Mono(Glucosyluronic Acid)Bilirubin + Uridine 5'-diphosphate  (endoplasmic reticulum)
   Genes: UGT1A8

106. "UDP-Glucuronosyltransferase 1-10 Precursor, Microsomal" (Spleen_UGT1A2r), EC 2.4.1.95
   Bilirubin + 2 Uridine diphosphate glucuronic acid -> Bilirubin diglucuronide + 2 Uridine 5'-diphosphate  (endoplasmic reticulum)
   Genes: UGT1A10 or UGT1A8 or UGT1A6 or UGT1A5 or UGT1A9 or UGT1A1 or UGT1A3 or UGT1A7 or UGT1A4

107. Steryl-Sulfatase (Spleen_RE1100R), EC 3.1.6.2
   H2O + Cholesterol sulfate <-> Hydrogen Ion + Cholesterol + Sulfate  (endoplasmic reticulum)
   Genes: STS

108. ESTR2r (Spleen_ESTR2r)
   Hydrogen Ion + NADH + 16a-Hydroxyestrone -> NAD + Estriol  (endoplasmic reticulum)

109. Steryl-Sulfatase (Brain_STS2), EC 3.1.6.2
   H2O + Estrone sulfate -> Hydrogen Ion + Estrone + Sulfate  (cytosol)
   Genes: STS

110. Testicular 17-Beta-Hydroxysteroid Dehydrogenase (Brain_HSD17B1), EC 1.1.1.51, 1.1.1.62
   Hydrogen Ion + NADPH + Estrone <-> NADP + Estradiol  (cytosol)
   Genes: HSD17B1 or HSD17B8

111. Steryl-Sulfatase (Brain_RE1100C), EC 3.1.6.2
   H2O + Cholesterol sulfate <-> Hydrogen Ion + Cholesterol + Sulfate  (cytosol)
   Genes: STS

112. Steroid Sulfotransferase (Brain_CHSTEROLSULT), EC 2.8.2.2
   Phosphoadenosine phosphosulfate + Cholesterol -> Hydrogen Ion + "Adenosine 3',5'-diphosphate" + Cholesterol sulfate  (cytosol)
   Genes: SULT2B1 or SULT1A3

113. "UDP-Glucuronosyltransferase 1-10 Precursor, Microsomal" (Brain_UGT1A10r), EC 2.4.1.17
   Bilirubin + Uridine diphosphate glucuronic acid <-> Mono(Glucosyluronic Acid)Bilirubin + Uridine 5'-diphosphate  (endoplasmic reticulum)
   Genes: UGT1A8

114. "UDP-Glucuronosyltransferase 1-10 Precursor, Microsomal" (Brain_UGT1A2r), EC 2.4.1.95
   Bilirubin + 2 Uridine diphosphate glucuronic acid -> Bilirubin diglucuronide + 2 Uridine 5'-diphosphate  (endoplasmic reticulum)
   Genes: UGT1A10 or UGT1A8 or UGT1A6 or UGT1A5 or UGT1A9 or UGT1A1 or UGT1A3 or UGT1A7 or UGT1A4

115. 3 Beta-Hydroxysteroid Dehydrogenase/Delta 5->4-Isomerase Type I (Lung_HSD3B11r), EC 5.3.3.1
   NAD + Pregnenolone -> Hydrogen Ion + NADH + Progesterone  (endoplasmic reticulum)
   Genes: HSD3B2

116. 17-Beta-Hydroxysteroid Dehydrogenase (Type 7) (Lung_HSD17B9r)
   1.5 Oxygen + Androsterone + Hydrogen Ion + NADPH -> 2 H2O + NADP + 16a-Hydroxydehydroisoandrosterone  (endoplasmic reticulum)
   Genes: HSD17B7

117. Cytochrome P450 17A1 (Lung_P45017A3r), EC 1.14.99.9
   Oxygen + Hydrogen Ion + NADPH + Progesterone -> H2O + NADP + 17-Hydroxyprogesterone  (endoplasmic reticulum)
   Genes: CYP17A1

118. Steroid 21-Hydroxylase (Lung_P45021A2r), EC 1.14.13.-
   Oxygen + Hydrogen Ion + NADPH + 17-Hydroxyprogesterone -> Cortexolone + H2O + NADP  (endoplasmic reticulum)
   Genes: CYP21A2

119. Steroid 21-Hydroxylase (Lung_P45021A1r), EC 1.14.13.-
   Oxygen + Hydrogen Ion + NADPH + Progesterone -> Deoxycorticosterone + H2O + NADP  (endoplasmic reticulum)
   Genes: CYP21A2

120. 3-Oxo-5-Alpha-Steroid 4-Dehydrogenase (Lung_SR5ARr), EC 1.3.1.3
   Hydrogen Ion + NADPH + Testosterone -> Dihydrotestosterone + NADP  (endoplasmic reticulum)
   Genes: SRD5A2 or SRD5A1

121. "UDP-Glucuronosyltransferase 1-10 Precursor, Microsomal" (Lung_UGT1A9r)
   Dihydrotestosterone + Uridine diphosphate glucuronic acid -> 5-alpha-Dihydrotestosterone glucuronide + Uridine 5'-diphosphate  (endoplasmic reticulum)
   Genes: UGT2B28

122. "UDP-Glucuronosyltransferase 1-10 Precursor, Microsomal" (Lung_UGT1A10r), EC 2.4.1.17
   Bilirubin + Uridine diphosphate glucuronic acid <-> Mono(Glucosyluronic Acid)Bilirubin + Uridine 5'-diphosphate  (endoplasmic reticulum)
   Genes: UGT1A8

123. Steryl-Sulfatase (Lung_RE1100R), EC 3.1.6.2
   H2O + Cholesterol sulfate <-> Hydrogen Ion + Cholesterol + Sulfate  (endoplasmic reticulum)
   Genes: STS

124. ESTR2r (Lung_ESTR2r)
   Hydrogen Ion + NADH + 16a-Hydroxyestrone -> NAD + Estriol  (endoplasmic reticulum)

125. "UDP-Glucuronosyltransferase 1-10 Precursor, Microsomal" (Lung_UGT1A8r), EC 2.4.1.17
   Estriol + Uridine diphosphate glucuronic acid -> Estriol-16-Glucuronide + Uridine 5'-diphosphate  (endoplasmic reticulum)
   Genes: UGT2B4 or UGT1A10 or UGT2B28 or UGT1A8

126. "UDP-Glucuronosyltransferase 1-10 Precursor, Microsomal" (Lung_UGT1A2r), EC 2.4.1.95
   Bilirubin + 2 Uridine diphosphate glucuronic acid -> Bilirubin diglucuronide + 2 Uridine 5'-diphosphate  (endoplasmic reticulum)
   Genes: UGT1A10 or UGT1A8 or UGT1A6 or UGT1A5 or UGT1A9 or UGT1A1 or UGT1A3 or UGT1A7 or UGT1A4

127. "UDP-Glucuronosyltransferase 1-10 Precursor, Microsomal" (Lung_UGT1A3r), EC 2.4.1.17
   Androsterone + Uridine diphosphate glucuronic acid -> Androsterone glucuronide + Uridine 5'-diphosphate  (endoplasmic reticulum)
   Genes: UGT2B7 or UGT1A10 or UGT2B28 or UGT1A8 or UGT2B17

128. "UDP-Glucuronosyltransferase 1-10 Precursor, Microsomal" (Lung_UGT1A4r), EC 2.4.1.17
   Testosterone + Uridine diphosphate glucuronic acid -> Uridine 5'-diphosphate + Testosterone glucuronide  (endoplasmic reticulum)
   Genes: UGT1A10 or UGT2B28 or UGT1A8